One subsystem of 1912894.3 (emmamglass/ProbioticsAndWomensHealth), a genome-scale metabolic model of Bacteroides ovatus: 7 reactions and 8 genes.
The model file names no subsystems; reactions are grouped by the subsystem or pathway that their identifiers have in BiGG, VMH, KEGG or MetaCyc, so a group may be only a fragment of its pathway.
The model names genes by KEGG entries, such as boa:Bovatus_01487. These are probably homologs, not this organism's own genes.

1. 6-Carboxyhexanoyl-Coa:L-Alanine C-Carboxyhexanoyltransferase (Decarboxylating), EC 2.3.1.47
   Pimeloyl-CoA + L-Alanine + H+ ⇌ 8-Amino-7-oxononanoate + CoA + CO2  (cytosol)
   Genes: boa:Bovatus_01487 or boa:Bovatus_00777

2. 7,8-diaminonanoate transaminase, EC 2.6.1.62
   S-Adenosyl-L-methionine + 8-Amino-7-oxononanoate ⇌ S-Adenosyl-4-methylthio-2-oxobutanoate + 7-8-Diaminononanoate  (cytosol)
   Genes: boa:Bovatus_01486

3. 7,8-Diaminononanoate:carbon-dioxide cyclo-ligase, EC 6.3.3.3
   7-8-Diaminononanoate + ATP + CO2 → Dethiobiotin + ADP + Phosphate + 3 H+  (cytosol)
   Genes: sgl:SG1466 or boa:Bovatus_01490

4. Biotin:CoA ligase (AMP-forming), EC 6.2.1.11, 6.3.4.10, 6.3.4.11
   BIOT + ATP → Biotinyl-5-AMP + PPi  (cytosol)
   Genes: boa:Bovatus_02302

5. Biotinyl-5'-AMP:apo-[carboxylase] ligase (AMP-forming), EC 6.3.4.10, 6.3.4.11, 6.3.4.15
   Apo-[carboxylase] + Biotinyl-5-AMP ⇌ AMP + 2 H+ + Holo-[carboxylase]  (cytosol)
   Genes: boa:Bovatus_02302

6. S-Adenosyl-L-Methionine:Malonyl-Coa O-Methyltransferase, EC 2.1.1.197
   S-Adenosyl-L-methionine + Malonyl-CoA ⇌ Malonyl-CoA methyl ester + S-Adenosyl-homocysteine  (cytosol)
   Genes: boa:Bovatus_01489

7. Pimelyl-[Acyl-Carrier Protein] Methyl Ester Hydrolase, EC 3.1.1.85
   O-[S-(6-methoxycarbonylhexanoyl)pantetheine-4'-phosphoryl]-L-serine(1-) residue + H2O ⇌ 7-Hydroxy-7-oxoheptanoyl-[acyl-carrier protein] + Methanol  (cytosol)
   Genes: boa:Bovatus_01488

Subsystem: Biotin metabolism